A KEGG organism pathway
Organism: Campylobacter jejuni subsp. jejuni MTVDSCj20 (Prokaryotes > Bacteria > Campylobacterota > Campylobacter) (part 4 of 5)
The steps and any description are KEGG's general ones. This genome's genes are matched to them by orthology.

Reaction sequence 57:
3) 2-Methylmaleate <=> D-erythro-3-Methylmalate. 2-Methylmaleate + H2O <=> D-erythro-3-Methylmalate (R03898, EC 4.2.1.35). Catalysed by 3-isopropylmalate/(R)-2-methylmalate dehydratase large subunit: leuC; 3-isopropylmalate/(R)-2-methylmalate dehydratase small subunit: leuD.
4) D-erythro-3-Methylmalate <=> 2-Oxobutanoate. 2-Oxobutanoate + CO2 + NADH + H+ <=> D-erythro-3-Methylmalate + NAD+ (R00994, EC 1.1.1.85). Catalysed by 3-isopropylmalate dehydrogenase: leuB.

Reaction sequence 58 (genes listed for only part of it):
1) 5-(2-Hydroxyethyl)-4-methylthiazole <=> 4-Methyl-5-(2-phosphooxyethyl)thiazole. Reaction R04448. No gene is listed for this step.
2) New starting compound: 4-Amino-5-hydroxymethyl-2-methylpyrimidine <=> 4-Amino-2-methyl-5-(phosphooxymethyl)pyrimidine. ATP + 4-Amino-5-hydroxymethyl-2-methylpyrimidine <=> ADP + 4-Amino-2-methyl-5-(phosphooxymethyl)pyrimidine (R03471, EC 2.7.1.49). Catalysed by hydroxymethylpyrimidine/phosphomethylpyrimidine kinase: thiD.
3) 4-Amino-2-methyl-5-(phosphooxymethyl)pyrimidine <=> 4-Amino-5-hydroxymethyl-2-methylpyrimidine diphosphate. Reaction R04509 (thiD), as in step 7 of reaction sequence 45.
4) 4-Amino-5-hydroxymethyl-2-methylpyrimidine diphosphate + 4-Methyl-5-(2-phosphooxyethyl)thiazole <=> Thiamin monophosphate. 4-Amino-5-hydroxymethyl-2-methylpyrimidine diphosphate + 4-Methyl-5-(2-phosphooxyethyl)thiazole <=> Diphosphate + Thiamin monophosphate (R03223, EC 2.5.1.3). Catalysed by thiamine-phosphate pyrophosphorylase: MTVDSCj20_1045, thiE.

Reaction sequence 59 (genes listed for only part of it):
1) alpha-D-Glucose <=> alpha-D-Glucose 6-phosphate. Reaction R01786 or R02189. No gene is listed for this step.
2) alpha-D-Glucose 6-phosphate <=> D-Glucose 1-phosphate. D-Glucose 1-phosphate <=> alpha-D-Glucose 6-phosphate (R00959, EC 5.4.2.2). Catalysed by phosphomannomutase / phosphoglucomutase: MTVDSCj20_1383.
3) D-Glucose 1-phosphate <=> UDP-glucose. UTP + D-Glucose 1-phosphate <=> Diphosphate + UDP-glucose (R00289, EC 2.7.7.9). Catalysed by UTP--glucose-1-phosphate uridylyltransferase: galU (MTVDSCj20_1496).

Reaction sequence 60 (genes listed for only part of it):
1) D-Glucose 1-phosphate <=> dTDP-glucose. dTTP + D-Glucose 1-phosphate <=> Diphosphate + dTDP-glucose (R02328, EC 2.7.7.24). Catalysed by glucose-1-phosphate thymidylyltransferase: MTVDSCj20_1139.
2) dTDP-glucose <=> dTDP-4-oxo-6-deoxy-D-glucose. dTDP-glucose <=> dTDP-4-oxo-6-deoxy-D-glucose + H2O (R06513, EC 4.2.1.46). Catalysed by dTDP-glucose 4,6-dehydratase: MTVDSCj20_1140.
3) dTDP-4-oxo-6-deoxy-D-glucose <=> dTDP-4-dehydro-beta-L-rhamnose. Reaction R06514. No gene is listed for this step.
4) dTDP-4-dehydro-beta-L-rhamnose <=> dTDP-L-rhamnose. Reaction R02777. No gene is listed for this step.

Reaction sequence 61 (genes listed for only part of it):
1) GMP <=> Guanosine. GMP + H2O <=> Guanosine + Orthophosphate (R01227, EC 3.1.3.5). Catalysed by 5'/3'-nucleotidase: surE.
2) Guanosine <=> Guanine. Guanosine + Orthophosphate <=> Guanine + alpha-D-Ribose 1-phosphate (R02147, EC 2.4.2.1). Catalysed by purine-nucleoside/S-methyl-5'-thioadenosine phosphorylase / adenosine deaminase: MTVDSCj20_1222.
3) Guanine <=> Xanthine. Reaction R01676. No gene is listed for this step.
4) Xanthine <=> Urate. Reaction R02103 or R02107. No gene is listed for this step.

Reaction sequence 62 (genes listed for only part of it):
1) Sedoheptulose 7-phosphate <=> D-glycero-alpha-D-manno-Heptose 7-phosphate (R09769, EC 5.3.1.28). Catalysed by D-sedoheptulose 7-phosphate isomerase: gmhA.
2) D-glycero-alpha-D-manno-Heptose 7-phosphate <=> D-glycero-alpha-D-manno-Heptose 1,7-bisphosphate. Reaction R09770. No gene is listed for this step.
3) D-glycero-alpha-D-manno-Heptose 1,7-bisphosphate <=> D-glycero-alpha-D-manno-Heptose 1-phosphate. D-glycero-alpha-D-manno-Heptose 1,7-bisphosphate + H2O <=> D-glycero-alpha-D-manno-Heptose 1-phosphate + Orthophosphate (R09771, EC 3.1.3.83). Catalysed by D-glycero-D-manno-heptose 1,7-bisphosphate phosphatase: gmhB.
4) D-glycero-alpha-D-manno-Heptose 1-phosphate <=> GDP-D-glycero-alpha-D-manno-heptose. Reaction R09772. No gene is listed for this step.

Reaction sequence 63 (genes listed for only part of it):
1) UDP-glucose <=> UDP-glucuronate. UDP-glucose + H2O + 2 NAD+ <=> UDP-glucuronate + 2 NADH + 2 H+ (R00286, EC 1.1.1.22). Catalysed by UDPglucose 6-dehydrogenase: MTVDSCj20_1397, MTVDSCj20_1405.
2) UDP-glucuronate <=> UDP-D-xylose. UDP-glucuronate <=> UDP-D-xylose + CO2 (R01384, EC 4.1.1.35). Catalysed by UDP-glucuronate decarboxylase: MTVDSCj20_1398, MTVDSCj20_1406.
3) UDP-D-xylose <=> UDP-L-arabinose. Reaction R01473. No gene is listed for this step.

Further reactions:
3-Oxopropanoate <=> 3-Hydroxypropanoate. 3-Hydroxypropanoate + NADP+ <=> 3-Oxopropanoate + NADPH + H+ (R09289, EC 1.1.1.-). Catalysed by 3-hydroxy acid dehydrogenase / malonic semialdehyde reductase: MTVDSCj20_0838.
2-Hydroxymuconate <=> gamma-Oxalocrotonate (R03966, EC 5.3.2.6). Catalysed by 4-oxalocrotonate tautomerase: MTVDSCj20_0246.
2-Hydroxy-5-methyl-cis,cis-muconate <=> 2-Oxo-5-methyl-cis-muconate (R05389, EC 5.3.2.6). Catalysed by 4-oxalocrotonate tautomerase: MTVDSCj20_0246.
2-Oxoglutarate <=> L-Glutamate. L-Glutamate + NADP+ + H2O <=> 2-Oxoglutarate + Ammonia + NADPH + H+ (R00248, EC 1.4.1.13). Catalysed by glutamate synthase (NADPH) large chain: gltB (MTVDSCj20_0007); glutamate synthase (NADPH) small chain: gltD (MTVDSCj20_0008).
D-Erythrose 4-phosphate + Glycerone phosphate <=> Sedoheptulose 1,7-bisphosphate. Sedoheptulose 1,7-bisphosphate <=> Glycerone phosphate + D-Erythrose 4-phosphate (R01829, EC 4.1.2.13). Catalysed by fructose-bisphosphate aldolase, class II: fbaA.
L-Methionine <=> S-Adenosyl-L-methionine. Orthophosphate + Diphosphate + S-Adenosyl-L-methionine <=> ATP + L-Methionine + H2O (R00177, EC 2.5.1.6). Catalysed by S-adenosylmethionine synthetase: metK (MTVDSCj20_1100).
5'-Methylthioadenosine <=> 5-Methylthio-D-ribose. 5'-Methylthioadenosine + H2O <=> Adenine + 5-Methylthio-D-ribose (R01401, EC 3.2.2.9). Catalysed by adenosylhomocysteine/aminodeoxyfutalosine nucleosidase: pfs.
5'-Methylthioadenosine <=> S-Methyl-5-thio-D-ribose 1-phosphate. 5'-Methylthioadenosine + Orthophosphate <=> Adenine + S-Methyl-5-thio-D-ribose 1-phosphate (R01402, EC 2.4.2.28). Catalysed by purine-nucleoside/S-methyl-5'-thioadenosine phosphorylase / adenosine deaminase: MTVDSCj20_1222.
trans-Anhydromevalonate 5-phosphate <=> Isopentenyl phosphate. trans-Anhydromevalonate 5-phosphate <=> Isopentenyl phosphate + CO2 (R12895, EC 4.1.1.126). Catalysed by flavin prenyltransferase: ubiX (MTVDSCj20_0777).
L-Lysine <=> D-Lysine (R00460, EC 5.1.1.10). Catalysed by amino-acid racemase: MTVDSCj20_0082.
alpha-D-Glucose 6-phosphate <=> beta-D-Glucose 6-phosphate (R02739, EC 5.3.1.9). Catalysed by glucose-6-phosphate isomerase: pgi.
2-Phosphoglycolate <=> Glycolate. 2-Phosphoglycolate + H2O <=> Glycolate + Orthophosphate (R01334, EC 3.1.3.18). Catalysed by phosphoglycolate phosphatase: MTVDSCj20_1239, MTVDSCj20_1442, MTVDSCj20_1653.
Glycolate + Oxygen <=> Glyoxylate + Hydrogen peroxide (R00475, EC 1.1.3.15). Catalysed by glycolate dehydrogenase FAD-linked subunit: MTVDSCj20_1218; glycolate dehydrogenase iron-sulfur subunit: glpC (MTVDSCj20_0992).
Demethylmenaquinol <=> Menaquinol. Demethylmenaquinol + S-Adenosyl-L-methionine <=> Menaquinol + S-Adenosyl-L-homocysteine (R09736, EC 2.1.1.163). Catalysed by demethylmenaquinone methyltransferase / 2-methoxy-6-polyprenyl-1,4-benzoquinol methylase: ubiE (MTVDSCj20_0296).
4-Hydroxybenzoate + all-trans-Polyprenyl diphosphate <=> 4-Hydroxy-3-polyprenylbenzoate. all-trans-Polyprenyl diphosphate + 4-Hydroxybenzoate <=> 4-Hydroxy-3-polyprenylbenzoate + Diphosphate (R05000, EC 2.5.1.39). Catalysed by 4-hydroxybenzoate polyprenyltransferase: ubiA (MTVDSCj20_0163).
4-Hydroxy-3-polyprenylbenzoate <=> 2-Polyprenylphenol. 2-Polyprenylphenol + CO2 <=> 4-Hydroxy-3-polyprenylbenzoate (R04985, EC 4.1.1.98). Catalysed by 4-hydroxy-3-polyprenylbenzoate decarboxylase: menA (MTVDSCj20_0563); flavin prenyltransferase: ubiX.
2-Methoxy-6-all-trans-polyprenyl-1,4-benzoquinol <=> 5-Methoxy-2-methyl-3-(all-trans-polyprenyl)benzene-1,4-diol. S-Adenosyl-L-methionine + 2-Methoxy-6-all-trans-polyprenyl-1,4-benzoquinol <=> S-Adenosyl-L-homocysteine + 5-Methoxy-2-methyl-3-(all-trans-polyprenyl)benzene-1,4-diol (R09737, EC 2.1.1.201). Catalysed by demethylmenaquinone methyltransferase / 2-methoxy-6-polyprenyl-1,4-benzoquinol methylase: ubiE.
Coproporphyrin III <=> Fe-coproporphyrin III. Fe-coproporphyrin III + 2 H+ <=> Coproporphyrin III + Fe2+ (R11329, EC 4.99.1.9). Catalysed by protoporphyrin/coproporphyrin ferrochelatase: hemH.
Nicotinate D-ribonucleotide <=> Deamino-NAD+. ATP + Nicotinate D-ribonucleotide <=> Diphosphate + Deamino-NAD+ (R03005, EC 2.7.7.18). Catalysed by nicotinate-nucleotide adenylyltransferase: nadD (MTVDSCj20_1380).
Deamino-NAD+ <=> NAD+. ATP + Deamino-NAD+ + Ammonia <=> AMP + Diphosphate + NAD+ (R00189, EC 6.3.1.5). Catalysed by NAD+ synthase: nadE (MTVDSCj20_0819).
(Z)-But-2-ene-1,2,3-tricarboxylate <=> (2S,3R)-3-Hydroxybutane-1,2,3-tricarboxylate. (2S,3R)-3-Hydroxybutane-1,2,3-tricarboxylate <=> (Z)-But-2-ene-1,2,3-tricarboxylate + H2O (R04425, EC 4.2.1.99). Catalysed by aconitate hydratase 2 / 2-methylisocitrate dehydratase: acnB.
L-Leucine <=> 4-Methyl-2-oxopentanoate. L-Leucine + 2-Oxoglutarate <=> 4-Methyl-2-oxopentanoate + L-Glutamate (R01090, EC 2.6.1.42). Catalysed by branched-chain amino acid aminotransferase: ilvE.
D-Mannose 6-phosphate <=> D-Mannose 1-phosphate (R01818, EC 5.4.2.8). Catalysed by phosphomannomutase / phosphoglucomutase: MTVDSCj20_1383.
Oxaloacetate <=> L-Aspartate. L-Aspartate + 2-Oxoglutarate <=> Oxaloacetate + L-Glutamate (R00355, EC 2.6.1.1). Catalysed by aspartate aminotransferase: aspB.
Anthraniloyl-CoA <=> 2-Methylquinolin-4-ol. Anthraniloyl-CoA + 2 Malonyl-CoA <=> 2-Methylquinolin-4-ol + 3 CO2 + 3 CoA (R12049, EC 2.3.1.-). Catalysed by acyl carrier protein: acpP (MTVDSCj20_0415).
Indoleglycerol phosphate <=> Indole. Indoleglycerol phosphate <=> Indole + D-Glyceraldehyde 3-phosphate (R02340, EC 4.2.1.20). Catalysed by tryptophan synthase alpha chain: trpA; tryptophan synthase beta chain: trpB.
Acetate <=> Acetyl-CoA. ATP + Acetate + CoA <=> AMP + Diphosphate + Acetyl-CoA (R00235, EC 6.2.1.1). Catalysed by acetyl-CoA synthetase: acs (MTVDSCj20_1497).
5,10-Methylenetetrahydrofolate <=> 5-Methyltetrahydrofolate. 5-Methyltetrahydrofolate + NAD+ <=> 5,10-Methylenetetrahydrofolate + NADH + H+ (R07168, EC 1.5.1.54). Catalysed by methylenetetrahydrofolate reductase (NADH): metF (MTVDSCj20_1207).
5-Hydroxyisourate <=> 5-Hydroxy-2-oxo-4-ureido-2,5-dihydro-1H-imidazole-5-carboxylate. 5-Hydroxyisourate + H2O <=> 5-Hydroxy-2-oxo-4-ureido-2,5-dihydro-1H-imidazole-5-carboxylate (R06601, EC 3.5.2.17). Catalysed by 5-hydroxyisourate hydrolase: MTVDSCj20_0737.
L-Threonine <=> 2-Oxobutanoate. L-Threonine <=> 2-Oxobutanoate + Ammonia (R00996, EC 4.3.1.19). Catalysed by threonine dehydratase: ilvA (MTVDSCj20_0833).
S-Adenosyl-L-homocysteine <=> S-Ribosyl-L-homocysteine. S-Adenosyl-L-homocysteine + H2O <=> S-Ribosyl-L-homocysteine + Adenine (R00194, EC 3.2.2.9). Catalysed by adenosylhomocysteine/aminodeoxyfutalosine nucleosidase: pfs.
S-Ribosyl-L-homocysteine <=> L-Homocysteine. S-Ribosyl-L-homocysteine <=> (S)-4,5-Dihydroxypentane-2,3-dione + L-Homocysteine (R01291, EC 4.4.1.21). Catalysed by S-ribosylhomocysteine lyase: luxS (MTVDSCj20_1203).
7,8-Dihydroneopterin 3'-triphosphate <=> 6-Pyruvoyltetrahydropterin. 7,8-Dihydroneopterin 3'-triphosphate <=> 6-Pyruvoyltetrahydropterin + Triphosphate (R04286, EC 4.2.3.12). Catalysed by 6-pyruvoyltetrahydropterin/6-carboxytetrahydropterin synthase: queD.
6-Amino-6-deoxyfutalosine <=> Futalosine. 6-Amino-6-deoxyfutalosine + H2O <=> Futalosine + Ammonia (R10695, EC 3.5.4.40). Catalysed by aminodeoxyfutalosine deaminase: MTVDSCj20_0065.
Ammonia <=> L-Glutamine. ATP + L-Glutamate + Ammonia <=> ADP + Orthophosphate + L-Glutamine (R00253, EC 6.3.1.2). Catalysed by glutamine synthetase: glnA (MTVDSCj20_0721).
(2R)-3-Sulfolactate <=> 3-Sulfopyruvate. (2R)-3-Sulfolactate + NAD+ <=> 3-Sulfopyruvate + NADH + H+ (R07136, EC 1.1.1.37). Catalysed by malate dehydrogenase: mdh.
1-Dephospho-KDO2-lipid A <=> 1-PEtN-KDO2-lipid A. Phosphatidylethanolamine + 1-Dephospho-KDO2-lipid A <=> Diacylglycerol + 1-PEtN-KDO2-lipid A (R12202, EC 2.7.8.43). Catalysed by lipid A ethanolaminephosphotransferase: eptA (MTVDSCj20_0232).
L-Serine <=> Pyruvate. L-Serine <=> Pyruvate + Ammonia (R00220, EC 4.3.1.17, 4.3.1.19). Catalysed by L-serine dehydratase: sdaA (MTVDSCj20_1585); threonine dehydratase: ilvA.
D-Glucose 1-phosphate <=> CDP-glucose. CTP + D-Glucose 1-phosphate <=> Diphosphate + CDP-glucose (R00956, EC 2.7.7.33). Catalysed by glucose-1-phosphate cytidylyltransferase: MTVDSCj20_1400.
CDP-4-dehydro-6-deoxy-D-glucose <=> CDP-4-dehydro-3,6-dideoxy-D-glucose. CDP-4-dehydro-3,6-dideoxy-D-glucose + NAD+ + H2O <=> CDP-4-dehydro-6-deoxy-D-glucose + NADH + H+ (R03391, EC 1.17.1.1). Catalysed by CDP-4-dehydro-6-deoxyglucose reductase, E1: MTVDSCj20_1399.
CDP-4-dehydro-6-deoxy-D-glucose <=> CDP-4-dehydro-3,6-dideoxy-D-glucose. CDP-4-dehydro-3,6-dideoxy-D-glucose + NADP+ + H2O <=> CDP-4-dehydro-6-deoxy-D-glucose + NADPH + H+ (R03392, EC 1.17.1.1). Catalysed by CDP-4-dehydro-6-deoxyglucose reductase, E1: MTVDSCj20_1399.
UDP-2-acetamido-2-deoxy-alpha-D-ribo-hex-3-uluronate <=> UDP-2-acetamido-3-amino-2,3-dideoxy-alpha-D-glucuronate. UDP-2-acetamido-2-deoxy-alpha-D-ribo-hex-3-uluronate + L-Glutamate <=> UDP-2-acetamido-3-amino-2,3-dideoxy-alpha-D-glucuronate + 2-Oxoglutarate (R10141, EC 2.6.1.98). Catalysed by UDP-2-acetamido-2-deoxy-ribo-hexuluronate aminotransferase: MTVDSCj20_0525.
1D-myo-Inositol 3-phosphate <=> myo-Inositol. 1D-myo-Inositol 3-phosphate + H2O <=> myo-Inositol + Orthophosphate (R01187, EC 3.1.3.25). Catalysed by myo-inositol-1(or 4)-monophosphatase: MTVDSCj20_0125.
L-Arginine <=> Agmatine. L-Arginine <=> Agmatine + CO2 (R00566, EC 4.1.1.19). Catalysed by arginine decarboxylase: speA (MTVDSCj20_0773).
(S)-Malate <=> Pyruvate + CO2. (S)-Malate + NADP+ <=> Pyruvate + CO2 + NADPH + H+ (R00216, EC 1.1.1.40). Catalysed by malate dehydrogenase (oxaloacetate-decarboxylating)(NADP+): mez (MTVDSCj20_1293).
Sulfate <=> Adenylyl sulfate. ATP + Sulfate <=> Diphosphate + Adenylyl sulfate (R00529, EC 2.7.7.4). Catalysed by sulfate adenylyltransferase: sat (MTVDSCj20_1566).
1-Acyl-sn-glycerol 3-phosphate <=> Phosphatidate. Phosphatidate + CoA <=> 1-Acyl-sn-glycerol 3-phosphate + Acyl-CoA (R02241, EC 2.3.1.51). Catalysed by 1-acyl-sn-glycerol-3-phosphate acyltransferase: plsC (MTVDSCj20_0536).
(S)-1-Pyrroline-5-carboxylate <=> L-Proline. L-Proline + NAD+ <=> (S)-1-Pyrroline-5-carboxylate + NADH + H+ (R01248, EC 1.5.1.2). Catalysed by pyrroline-5-carboxylate reductase: proC.
Prephenate <=> Phenylpyruvate. Prephenate <=> Phenylpyruvate + H2O + CO2 (R01373, EC 4.2.1.51). Catalysed by chorismate mutase / prephenate dehydratase: pheA.
Phenylpyruvate <=> L-Phenylalanine. L-Phenylalanine + 2-Oxoglutarate <=> Phenylpyruvate + L-Glutamate (R00694, EC 2.6.1.1, 2.6.1.9). Catalysed by aspartate aminotransferase: aspB; histidinol-phosphate aminotransferase: hisC.
L-Ornithine <=> D-Ornithine (R00672, EC 5.1.1.10). Catalysed by amino-acid racemase: MTVDSCj20_0082.
L-Arogenate <=> L-Phenylalanine. L-Arogenate <=> L-Phenylalanine + H2O + CO2 (R00691, EC 4.2.1.51). Catalysed by chorismate mutase / prephenate dehydratase: pheA.
D-Glucose 1-phosphate <=> D-Glucose 6-phosphate (R08639, EC 5.4.2.2). Catalysed by phosphomannomutase / phosphoglucomutase: MTVDSCj20_1383.
Thiosulfate <=> Tetrathionate. 2 Thiosulfate + 2 Ferricytochrome c <=> Tetrathionate + 2 Ferrocytochrome c (R00029, EC 1.8.2.2). Catalysed by thiosulfate dehydrogenase: MTVDSCj20_0873.
Ubiquinone + NADH + H+ => Ubiquinol + NAD+. Ubiquinone + NADH + H+ + 4 H+ <=> Ubiquinol + NAD+ + 4 H+ (R11945, EC 7.1.1.2). Catalysed by NADH-quinone oxidoreductase subunit A: nuoA (MTVDSCj20_1534); NADH-quinone oxidoreductase subunit B: nuoB (MTVDSCj20_1533); NADH-quinone oxidoreductase subunit C: nuoC (MTVDSCj20_1532); NADH-quinone oxidoreductase subunit D: nuoD (MTVDSCj20_1531); NADH-quinone oxidoreductase subunit E: MTVDSCj20_1530; NADH-quinone oxidoreductase subunit F: MTVDSCj20_1529; NADH-quinone oxidoreductase subunit G: nuoG (MTVDSCj20_1528); NADH-quinone oxidoreductase subunit H: nuoH (MTVDSCj20_1527); NADH-quinone oxidoreductase subunit I: nuoI (MTVDSCj20_1526); NADH-quinone oxidoreductase subunit J: nuoJ (MTVDSCj20_1525); NADH-quinone oxidoreductase subunit K: nuoK (MTVDSCj20_1524); NADH-quinone oxidoreductase subunit L: nuoL (MTVDSCj20_1523); NADH-quinone oxidoreductase subunit M: nuoM (MTVDSCj20_1522); NADH-quinone oxidoreductase subunit N: nuoN (MTVDSCj20_1521).
D-Ribose 5-phosphate <=> 5-Phospho-alpha-D-ribose 1-diphosphate. ATP + D-Ribose 5-phosphate <=> AMP + 5-Phospho-alpha-D-ribose 1-diphosphate (R01049, EC 2.7.6.1). Catalysed by ribose-phosphate pyrophosphokinase: prs (MTVDSCj20_0914).
Malonyl-[acyl-carrier protein] + Hexadecanoyl-[acp] <=> 3-Oxostearoyl-[acp]. Hexadecanoyl-[acp] + Malonyl-[acyl-carrier protein] <=> 3-Oxostearoyl-[acp] + Acyl-carrier protein + CO2 (R07762, EC 2.3.1.179). Catalysed by 3-oxoacyl-[acyl-carrier-protein] synthase II: fabF.
3-Oxostearoyl-[acp] <=> (3R)-3-Hydroxyoctadecanoyl-[acyl-carrier protein]. 3-Oxostearoyl-[acp] + NADPH + H+ <=> (3R)-3-Hydroxyoctadecanoyl-[acyl-carrier protein] + NADP+ (R07763, EC 1.1.1.100). Catalysed by 3-oxoacyl-[acyl-carrier protein] reductase: fabG.
(3R)-3-Hydroxyoctadecanoyl-[acyl-carrier protein] <=> (2E)-Octadecenoyl-[acp]. (3R)-3-Hydroxyoctadecanoyl-[acyl-carrier protein] <=> (2E)-Octadecenoyl-[acp] + H2O (R07764, EC 2.3.1.-, 4.2.1.-). Catalysed by 3-hydroxyacyl-[acyl-carrier-protein] dehydratase: fabZ.
(2E)-Octadecenoyl-[acp] <=> Octadecanoyl-[acyl-carrier protein]. (2E)-Octadecenoyl-[acp] + NADH + H+ <=> Octadecanoyl-[acyl-carrier protein] + NAD+ (R07765, EC 1.3.1.9). Catalysed by enoyl-[acyl-carrier protein] reductase I: fabI.
CoA <=> Acyl-carrier protein. CoA + Apo-[acyl-carrier protein] <=> Adenosine 3',5'-bisphosphate + Acyl-carrier protein (R01625, EC 2.7.8.7). Catalysed by holo-[acyl-carrier protein] synthase: acpS (MTVDSCj20_1385).
Propanoyl-CoA <=> Propanoyl phosphate. Propanoyl-CoA + Orthophosphate <=> Propanoyl phosphate + CoA (R00921, EC 2.3.1.8). Catalysed by phosphate acetyltransferase: pta.
Fumarate <=> L-Aspartate. L-Aspartate <=> Fumarate + Ammonia (R00490, EC 4.3.1.1). Catalysed by aspartate ammonia-lyase: aspA (MTVDSCj20_0084).
L-Glutamate <=> L-Glutamine. L-Glutamine + H2O <=> L-Glutamate + Ammonia (R00256, EC 3.5.1.2, 6.3.5.5). Catalysed by carbamoyl-phosphate synthase large subunit: carB; carbamoyl-phosphate synthase small subunit: carA; phosphoribosylformylglycinamidine synthase subunit PurQ / glutaminase: purQ.
L-Glutamate <=> D-Glutamate (R00260, EC 5.1.1.3). Catalysed by glutamate racemase: murI (MTVDSCj20_1613).
2-Oxoglutarate <=> L-Glutamate. 2 L-Glutamate + NADP+ <=> L-Glutamine + 2-Oxoglutarate + NADPH + H+ (R00114, EC 1.4.1.13). Catalysed by glutamate synthase (NADPH) large chain: gltB; glutamate synthase (NADPH) small chain: gltD.
L-Glutamate <=> (S)-1-Pyrroline-5-carboxylate. (S)-1-Pyrroline-5-carboxylate + NAD+ + 2 H2O <=> L-Glutamate + NADH + H+ (R00707, EC 1.2.1.88). Catalysed by RHH-type transcriptional regulator, proline utilization regulon repressor / proline dehydrogenase / delta 1-pyrroline-5-carboxylate dehydrogenase: putA.
(4R)-4-Hydroxy-2-oxoglutarate <=> L-erythro-4-Hydroxyglutamate. L-erythro-4-Hydroxyglutamate + 2-Oxoglutarate <=> (4R)-4-Hydroxy-2-oxoglutarate + L-Glutamate (R05052, EC 2.6.1.1). Catalysed by aspartate aminotransferase: aspB.
L-erythro-4-Hydroxyglutamate <=> L-1-Pyrroline-3-hydroxy-5-carboxylate. L-1-Pyrroline-3-hydroxy-5-carboxylate + NAD+ + 2 H2O <=> L-erythro-4-Hydroxyglutamate + NADH + H+ (R04444, EC 1.2.1.88). Catalysed by RHH-type transcriptional regulator, proline utilization regulon repressor / proline dehydrogenase / delta 1-pyrroline-5-carboxylate dehydrogenase: putA.
L-erythro-4-Hydroxyglutamate <=> L-1-Pyrroline-3-hydroxy-5-carboxylate. L-1-Pyrroline-3-hydroxy-5-carboxylate + NADP+ + 2 H2O <=> L-erythro-4-Hydroxyglutamate + NADPH + H+ (R04445, EC 1.2.1.88). Catalysed by RHH-type transcriptional regulator, proline utilization regulon repressor / proline dehydrogenase / delta 1-pyrroline-5-carboxylate dehydrogenase: putA.
L-erythro-4-Hydroxyglutamate <=> L-4-Hydroxyglutamate semialdehyde. L-erythro-4-Hydroxyglutamate + NADH + H+ <=> L-4-Hydroxyglutamate semialdehyde + NAD+ + H2O (R05051, EC 1.2.1.88). Catalysed by RHH-type transcriptional regulator, proline utilization regulon repressor / proline dehydrogenase / delta 1-pyrroline-5-carboxylate dehydrogenase: putA.
Glyoxylate <=> Glycolate. Glycolate + Acceptor <=> Glyoxylate + Reduced acceptor (R00476, EC 1.1.99.14). Catalysed by glycolate dehydrogenase FAD-linked subunit: MTVDSCj20_1218; glycolate dehydrogenase iron-sulfur subunit: glpC.
alpha-Aminopropiononitrile <=> Alanine. alpha-Aminopropiononitrile + 2 H2O <=> Alanine + Ammonia (R03542, EC 3.5.5.1). Catalysed by nitrilase: MTVDSCj20_1061.
gamma-Amino-gamma-cyanobutanoate <=> Glutamate. gamma-Amino-gamma-cyanobutanoate + 2 H2O <=> Glutamate + Ammonia (R01887, EC 3.5.5.1). Catalysed by nitrilase: MTVDSCj20_1061.
L-Aspartate <=> D-Aspartate (R00491, EC 5.1.1.13). Catalysed by aspartate racemase: MTVDSCj20_0082.
Acetate <=> Acetyl adenylate. ATP + Acetate <=> Diphosphate + Acetyl adenylate (R00316, EC 6.2.1.1). Catalysed by acetyl-CoA synthetase: acs.
Acetyl adenylate <=> Acetyl-CoA. Acetyl adenylate + CoA <=> AMP + Acetyl-CoA (R00236, EC 6.2.1.1). Catalysed by acetyl-CoA synthetase: acs.
Pyruvate <=> (S)-Lactate. (S)-Lactate + NAD+ <=> Pyruvate + NADH + H+ (R00703, EC 1.1.1.27). Catalysed by L-lactate dehydrogenase: MTVDSCj20_1172.
Pyruvate <=> L-Cysteine. L-Cysteine + H2O <=> Hydrogen sulfide + Pyruvate + Ammonia (R00782, EC 4.4.1.13). Catalysed by cysteine-S-conjugate beta-lyase: metC.
L-Cystine <=> Thiocysteine. L-Cystine + H2O <=> Pyruvate + Ammonia + Thiocysteine (R02408, EC 4.4.1.13). Catalysed by cysteine-S-conjugate beta-lyase: metC.
L-Cysteate <=> 3-Sulfopyruvate. L-Cysteate + 2-Oxoglutarate <=> 3-Sulfopyruvate + L-Glutamate (R02433, EC 2.6.1.1). Catalysed by aspartate aminotransferase: aspB.
D-Alanine <=> D-Alanyl-D-alanine. ATP + 2 D-Alanine <=> ADP + Orthophosphate + D-Alanyl-D-alanine (R01150, EC 6.3.2.4). Catalysed by D-alanine-D-alanine ligase: ddlA (MTVDSCj20_0807).
L-Cysteine <=> D-Cysteine (R00903, EC 5.1.1.10). Catalysed by amino-acid racemase: MTVDSCj20_0082.
3-Sulfinylpyruvate <=> 3-Sulfino-L-alanine. 3-Sulfino-L-alanine + 2-Oxoglutarate <=> 3-Sulfinylpyruvate + L-Glutamate (R02619, EC 2.6.1.1). Catalysed by aspartate aminotransferase: aspB.
L-Cysteine + [Enzyme]-cysteine <=> [Enzyme]-S-sulfanylcysteine. [Enzyme]-cysteine + L-Cysteine <=> [Enzyme]-S-sulfanylcysteine + L-Alanine (R07460, EC 2.8.1.7). Catalysed by cysteine desulfurase: iscS (MTVDSCj20_0218).
Mercaptopyruvate <=> L-Cysteine. L-Cysteine + 2-Oxoglutarate <=> Mercaptopyruvate + Glutamate (R00896, EC 2.6.1.1). Catalysed by aspartate aminotransferase: aspB.
Phosphoenolpyruvate <=> Pyruvate. Nucleoside triphosphate + Pyruvate <=> NDP + Phosphoenolpyruvate (R02320, EC 2.7.1.40). Catalysed by pyruvate kinase: pykF.
D-Glutamate <=> D-Glutamine. D-Glutamine + H2O <=> D-Glutamate + Ammonia (R01579, EC 3.5.1.2). Catalysed by phosphoribosylformylglycinamidine synthase subunit PurQ / glutaminase: purQ.
L-Glutamine <=> D-Glutamine (R00579, EC 5.1.1.10). Catalysed by amino-acid racemase: MTVDSCj20_0082.
(9Z,12Z,15Z)-Octadecatrienoic acid <=> Phosphatidylcholine. Phosphatidylcholine + H2O <=> 1-Acyl-sn-glycero-3-phosphocholine + (9Z,12Z,15Z)-Octadecatrienoic acid (R07859, EC 3.1.1.4). Catalysed by phospholipase A1/A2: pldA (MTVDSCj20_1329).
(9Z,12Z,15Z)-Octadecatrienoic acid <=> Phosphatidylcholine. Phosphatidylcholine + H2O <=> 2-Acyl-sn-glycero-3-phosphocholine + (9Z,12Z,15Z)-Octadecatrienoic acid (R07860, EC 3.1.1.32). Catalysed by phospholipase A1/A2: pldA.
Itaconate <=> Itaconyl-CoA. ATP + Itaconate + CoA <=> ADP + Orthophosphate + Itaconyl-CoA (R02404, EC 6.2.1.5). Catalysed by succinyl-CoA synthetase alpha subunit: sucD; succinyl-CoA synthetase beta subunit: sucC.
GTP <=> Guanosine 3'-diphosphate 5'-triphosphate. ATP + GTP <=> AMP + Guanosine 3'-diphosphate 5'-triphosphate (R00429, EC 2.7.6.5). Catalysed by GTP diphosphokinase / guanosine-3',5'-bis(diphosphate) 3'-diphosphatase: spoT (MTVDSCj20_1277).
Guanosine 3'-diphosphate 5'-triphosphate <=> Guanosine 3',5'-bis(diphosphate). Guanosine 3'-diphosphate 5'-triphosphate + H2O <=> Guanosine 3',5'-bis(diphosphate) + Orthophosphate (R03409, EC 3.6.1.11, 3.6.1.40). Catalysed by exopolyphosphatase / guanosine-5'-triphosphate,3'-diphosphate pyrophosphatase: gppA (MTVDSCj20_0325), MTVDSCj20_1243.
Guanosine 3',5'-bis(diphosphate) <=> GDP. Guanosine 3',5'-bis(diphosphate) + H2O <=> GDP + Diphosphate (R00336, EC 3.1.7.2). Catalysed by GTP diphosphokinase / guanosine-3',5'-bis(diphosphate) 3'-diphosphatase: spoT.
GDP <=> GTP. GTP + Pyruvate <=> GDP + Phosphoenolpyruvate (R00430, EC 2.7.1.40). Catalysed by pyruvate kinase: pykF.
3',5'-Cyclic GMP <=> GMP. 3',5'-Cyclic GMP + H2O <=> GMP (R01234, EC 3.1.4.17). Catalysed by 3',5'-cyclic-nucleotide phosphodiesterase: MTVDSCj20_0877.
Guanine <=> GMP. GMP + Diphosphate <=> Guanine + 5-Phospho-alpha-D-ribose 1-diphosphate (R01229, EC 2.4.2.22). Catalysed by xanthine phosphoribosyltransferase: MTVDSCj20_1351.
Xanthine <=> Xanthosine 5'-phosphate. Xanthosine 5'-phosphate + Diphosphate <=> Xanthine + 5-Phospho-alpha-D-ribose 1-diphosphate (R02142, EC 2.4.2.22). Catalysed by xanthine phosphoribosyltransferase: MTVDSCj20_1351.
Xanthosine 5'-phosphate <=> Xanthosine. Xanthosine 5'-phosphate + H2O <=> Xanthosine + Orthophosphate (R02719, EC 3.1.3.5). Catalysed by 5'/3'-nucleotidase: surE.
dGTP <=> dGMP. dGTP + H2O <=> dGMP + Diphosphate (R01855, EC 3.6.1.-). Catalysed by XTP/dITP diphosphohydrolase: MTVDSCj20_1355.
Deoxyguanosine <=> dGMP. dGMP + H2O <=> Deoxyguanosine + Orthophosphate (R01968, EC 3.1.3.5). Catalysed by 5'/3'-nucleotidase: surE.
Tetrahydrofolate <=> 10-Formyltetrahydrofolate. 10-Formyltetrahydrofolate + H2O <=> Formate + Tetrahydrofolate (R00944, EC 3.5.1.10). Catalysed by formyltetrahydrofolate deformylase: purU (MTVDSCj20_0799).
Folinic acid <=> 5,10-Methenyltetrahydrofolate. ATP + Folinic acid + H+ <=> ADP + Orthophosphate + 5,10-Methenyltetrahydrofolate (R02301, EC 6.3.3.2). Catalysed by 5-formyltetrahydrofolate cyclo-ligase: MTVDSCj20_1213.
Tetrahydrofolate <=> 10-Formyltetrahydrofolate. L-Methionyl-tRNA + 10-Formyltetrahydrofolate <=> Tetrahydrofolate + N-Formylmethionyl-tRNA (R03940, EC 2.1.2.9). Catalysed by methionyl-tRNA formyltransferase: fmt (MTVDSCj20_0095).
Tetrahydrofolate <=> 5,10-Methenyltetrahydrofolate. 5'-Phosphoribosylglycinamide + 5,10-Methenyltetrahydrofolate + H2O <=> 5'-Phosphoribosyl-N-formylglycinamide + Tetrahydrofolate (R04326, EC 2.1.2.2). Catalysed by phosphoribosylglycinamide formyltransferase 1: purN.
Adenylyl sulfate <=> P1,P4-Bis(5'-adenosyl)tetraphosphate. Adenylyl sulfate + ATP <=> Sulfate + P1,P4-Bis(5'-adenosyl)tetraphosphate (R01618, EC 2.7.7.53). Catalysed by ATP adenylyltransferase: MTVDSCj20_0518.
Adenosine <=> Adenine. Adenosine + Orthophosphate <=> Adenine + alpha-D-Ribose 1-phosphate (R01561, EC 2.4.2.1). Catalysed by purine-nucleoside/S-methyl-5'-thioadenosine phosphorylase / adenosine deaminase: MTVDSCj20_1222.
AMP <=> Adenine. AMP + Diphosphate <=> Adenine + 5-Phospho-alpha-D-ribose 1-diphosphate (R00190, EC 2.4.2.7). Catalysed by adenine phosphoribosyltransferase: apt (MTVDSCj20_0923).
P1,P4-Bis(5'-adenosyl)tetraphosphate <=> ADP. ADP + ATP <=> Orthophosphate + P1,P4-Bis(5'-adenosyl)tetraphosphate (R00126, EC 2.7.7.53). Catalysed by ATP adenylyltransferase: MTVDSCj20_0518.
3',5'-Cyclic AMP <=> AMP. 3',5'-Cyclic AMP + H2O <=> AMP (R00191, EC 3.1.4.17, 3.1.4.53). Catalysed by 3',5'-cyclic-AMP phosphodiesterase: MTVDSCj20_1654; 3',5'-cyclic-nucleotide phosphodiesterase: MTVDSCj20_0877.
dATP <=> dADP. dATP + Pyruvate <=> dADP + Phosphoenolpyruvate (R01138, EC 2.7.1.40). Catalysed by pyruvate kinase: pykF.
dADP <=> dAMP. ATP + dAMP <=> ADP + dADP (R01547, EC 2.7.4.3). Catalysed by adenylate kinase: adk.
dAMP <=> Deoxyadenosine. dAMP + H2O <=> Deoxyadenosine + Orthophosphate (R02088, EC 3.1.3.5). Catalysed by 5'/3'-nucleotidase: surE.
Dimethyl sulfide <=> Dimethyl sulfoxide. Dimethyl sulfide + Menaquinone + H2O <=> Dimethyl sulfoxide + Menaquinol (R09501, EC 1.8.5.3). Catalysed by anaerobic dimethyl sulfoxide reductase subunit A: MTVDSCj20_1540.
1-(5'-Phosphoribosyl)-5-amino-4-imidazolecarboxamide <=> 5-Amino-4-imidazolecarboxyamide. 1-(5'-Phosphoribosyl)-5-amino-4-imidazolecarboxamide + Diphosphate <=> 5-Amino-4-imidazolecarboxyamide + 5-Phospho-alpha-D-ribose 1-diphosphate (R04378, EC 2.4.2.7). Catalysed by adenine phosphoribosyltransferase: apt.
Dimethylallyl diphosphate <=> tRNA containing 6-isopentenyladenosine. Dimethylallyl diphosphate + tRNA adenine <=> Diphosphate + tRNA containing 6-isopentenyladenosine (R01122, EC 2.5.1.75). Catalysed by tRNA dimethylallyltransferase: miaA (MTVDSCj20_0164).

The pathway described above: Metabolic pathways - Campylobacter jejuni subsp. jejuni MTVDSCj20
KEGG pathway cjv01100
